ijo1366_reduced (dmccloskey/SBaaS): Histidine Metabolism
Organism: Escherichia coli str. K-12 substr. MG1655
3 reactions and 2 genes.

1. PRMICI_reverse
   5-[(5-phospho-1-deoxyribulos-1-ylamino)methylideneamino]-1-(5-phosphoribosyl)imidazole-4-carboxamide -> 1-(5-Phosphoribosyl)-5-[(5-phosphoribosylamino)methylideneamino]imidazole-4-carboxamide  (cytoplasm)
   Genes: hisA [b2024] Closed in the default model.

2. phosphoribosylpyrophosphate synthetase, EC 2.7.6.1
   alpha-D-Ribose 5-phosphate + ATP -> AMP + H+ + 5-Phospho-alpha-D-ribose 1-diphosphate  (cytoplasm)
   Genes: prs [b1207]

3. PRPPS_reverse
   AMP + H+ + 5-Phospho-alpha-D-ribose 1-diphosphate -> ATP + alpha-D-Ribose 5-phosphate  (cytoplasm)
   Genes: prs [b1207]

Genes: prs, hisA